Path2Models BMID000000141143: Caprolactam degradation
Organism: Salmonella typhimurium (strain LT2 / SGSC1412 / ATCC 700720)
2 reactions and 2 genes.
The model assigns no subsystems; reactions are grouped by the KEGG pathway of their KEGG reaction, so a group may be only a fragment of its pathway. Arrows are two-way because the pipeline did not curate directions.

reaction | equation | compartment | EC | gene rule | PMID
(S)-3-hydroxyacyl-CoA:NAD+ oxidoreductase | H(+) + NADH(2-) + 3-oxoadipyl-CoA(5-) <=> 3-hydroxyadipyl-CoA + NAD(+) | intracellular | 1.1.1.157, 1.1.1.35 | yfcX or fadB | -
(3S)-3-hydroxyacyl-CoA hydro-lyase | H2O + 2,3-didehydroadipoyl-CoA <=> 3-hydroxyadipyl-CoA | intracellular | 4.2.1.17 | yfcX or fadB | -